Glycine, serine and threonine metabolism in Clostridioides difficile 630
Subsystem of Clostridium difficile 630 (csbl/Jenior_CdifficileGENRE_2021), a genome-scale metabolic model of Clostridioides difficile 630. It holds 22 reactions and 26 genes.
The model file names no subsystems; reactions are grouped by the subsystem or pathway that their identifiers have in BiGG, VMH, KEGG or MetaCyc, so a group may be only a fragment of its pathway.

- ATP + L-Aspartate → ADP + 4-Phospho-L-aspartate in the cytosol. ATP:L-aspartate 4-phosphotransferase (EC 2.7.2.4), no gene assigned.
- NADPH + H+ + 4-Phospho-L-aspartate → NADP + Phosphate + L-Aspartate4-semialdehyde in the cytosol. L-Aspartate-4-semialdehyde:NADP+ oxidoreductase (phosphorylating) (EC 1.2.1.11), encoded by 272563.8.peg.3377 or 272563.8.peg.3377.
- NAD + L-Homoserine ⇌ NADH + H+ + L-Aspartate4-semialdehyde in the cytosol. L-Homoserine:NAD+ oxidoreductase (EC 1.1.1.3), no gene assigned.
- NADP + L-Homoserine ⇌ NADPH + H+ + L-Aspartate4-semialdehyde in the cytosol. L-Homoserine:NADP+ oxidoreductase (EC 1.1.1.3), no gene assigned.
- ATP + Glycerate → ADP + H+ + 3-Phosphoglycerate in the cytosol. ATP:(R)-glycerate 3-phosphotransferase (EC 2.7.1.31), encoded by 272563.8.peg.3228 or 272563.8.peg.1421.
- NAD + 3-Phosphoglycerate ⇌ NADH + H+ + 3-Phosphonooxypyruvate in the cytosol. 3-Phospho-D-glycerate:NAD+ 2-oxidoreductase (EC 1.1.1.95), encoded by 272563.8.peg.1046 or 272563.8.peg.3464.
- ATP + L-Homoserine → ADP + H+ + O-Phospho-L-homoserine in the cytosol. ATP:L-homoserine O-phosphotransferase (EC 2.7.1.39), encoded by 272563.8.peg.2230.
- H2O + O-Phospho-L-homoserine → Phosphate + L-Threonine in the cytosol. O-phospho-L-homoserine phosphate-lyase (adding water;L-threonine-forming) (EC 4.2.3.1, 4.2.99.2), encoded by 272563.8.peg.2229.
- L-Threonine → NH3 + 2-Oxobutyrate in the cytosol. L-threonine ammonia-lyase (2-oxobutanoate-forming) (EC 4.3.1.19), encoded by 272563.8.peg.2636.
- NAD + L-Threonine ⇌ NADH + H+ + L-2-Amino-acetoacetate in the cytosol. L-Threonine:NAD+ oxidoreductase (EC 1.1.1.103), encoded by 272563.8.peg.1881 or 272563.8.peg.1881.
- L-Threonine ⇌ Glycine + Acetaldehyde in the cytosol. L-threonine acetaldehyde-lyase (glycine-forming) (EC 4.1.2.5), encoded by 272563.8.peg.2716.
- H2O + Glycine + 5-10-Methylenetetrahydrofolate ⇌ L-Serine + Tetrahydrofolate in the cytosol. 5,10-Methylenetetrahydrofolate:glycine hydroxymethyltransferase (EC 2.1.2.1), encoded by 272563.8.peg.2853 or 272563.8.peg.2962.
- L-Serine → NH3 + Pyruvate in the cytosol. L-serine ammonia-lyase (EC 4.2.1.13, 4.3.1.17, 4.3.1.19), encoded by 272563.8.peg.3375 and 272563.8.peg.3375.
- Pyruvate + L-Serine ⇌ L-Alanine + Hydroxypyruvate in the cytosol. L-Serine:pyruvate aminotransferase (EC 2.6.1.51), encoded by 272563.8.peg.1045.
- L-Serine + Indoleglycerol phosphate → H2O + L-Tryptophan + Glyceraldehyde3-phosphate in the cytosol. L-serine hydro-lyase [adding 1-C-(indol-3-yl)glycerol 3-phosphate; L-tryptophan and glyceraldehyde-3-phosphate-forming] (EC 4.2.1.20), encoded by 272563.8.peg.3582.
- Tetrahydrofolate + S-Aminomethyldihydrolipoylprotein → NH3 + 5-10-Methylenetetrahydrofolate + Dihydrolipolprotein in the cytosol. S-aminomethyldihydrolipoylprotein:(6S)-tetrahydrofolate aminomethyltransferase (ammonia-forming) (EC 2.1.2.10), no gene assigned.
- NAD + Dihydrolipolprotein ⇌ NADH + H+ + Lipoylprotein in the cytosol. dihydrolipoylprotein:NAD+ oxidoreductase (EC 1.8.1.4), no gene assigned.
- Glycine + H+ + Lipoylprotein → CO2 + S-Aminomethyldihydrolipoylprotein in the cytosol. glycine:lipoylprotein oxidoreductase (decarboxylating and acceptor-aminomethylating) (EC 1.4.4.2), encoded by 272563.8.peg.1735 or 272563.8.peg.1734.
- Glycine + L-Arginine ⇌ Ornithine + Glycocyamine in the cytosol. L-Arginine:glycine amidinotransferase (EC 2.1.4.1), encoded by 272563.8.peg.2218 or 272563.8.peg.2446 or 272563.8.peg.3250.
- H2O + phosphoserine → Phosphate + L-Serine in the cytosol. O-phospho-L-serine phosphohydrolase (EC 3.1.3.3), encoded by 272563.8.peg.1034 or 272563.8.peg.330.
- NADP + Choline ⇌ NADPH + H+ + Betaine aldehyde in the cytosol. rxn12191 (EC 1.1.1.-, 1.1.1.1), encoded by 272563.8.peg.3111 or 272563.8.peg.3150 or 272563.8.peg.3249 or 272563.8.peg.354.
- NAD + Choline ⇌ NADH + H+ + Betaine aldehyde in the cytosol. choline dehydrogenase (EC 1.1.1.1), encoded by 272563.8.peg.3111 or 272563.8.peg.3150 or 272563.8.peg.3249 or 272563.8.peg.354.